One subsystem of Path2Models BMID000000141909, a genome-scale metabolic model of Psychromonas ingrahamii (strain 37): 1 reaction and 2 genes.
The model assigns no subsystems; reactions are grouped by the KEGG pathway of their KEGG reaction, so a group may be only a fragment of its pathway. Arrows are two-way because the pipeline did not curate directions.

reaction | equation | compartment | EC | gene rule | PMID
3-beta-hydroxysteroid dehydrogenase | H(+) + NADH(2-) + campest-4-en-3-one <-> campest-4-en-3beta-ol + NAD(+) | intracellular | 1.1.1.-, 1.1.1.145 | MetaCyc_GJBJ_829_MONOMER or MetaCyc_GJBJ_2086_MONOMER | -

Subsystem: Brassinosteroid biosynthesis